Heme synthesis in Salmonella enterica subsp enterica serovar Muenchen str 2009K 0951
Subsystem of AGORA2 Salmonella enterica subsp enterica serovar Muenchen str 2009K 0951, a genome-scale metabolic model of Salmonella enterica subsp enterica serovar Muenchen str 2009K 0951, version 2.01. It holds 9 reactions and 11 genes.

- Fe2+ + Protoporphyrin -> 2 H+ + Protoheme in the cytosol. Ferrochelatase, Cytosol, encoded by L097_RS09790. MetaNetX MNXR70157.
- Farnesyl diphosphate + H2O + Protoheme -> Heme O + Diphosphate in the cytosol. Heme O synthase (EC 2.5.1.-), encoded by L097_RS09545. MetaNetX MNXR83103.
- L-Glutamate 1-semialdehyde <-> 5-Amino-4-oxopentanoate in the cytosol. glutamate-1-semialdehyde aminotransferase (EC 5.4.3.8), encoded by L097_RS17640. MetaNetX MNXR2422.
- 2 5-Amino-4-oxopentanoate -> 2 H2O + H+ + Porphobilinogen in the cytosol. Porphobilinogen Synthase (EC 4.2.1.24), encoded by L097_RS09205 or WP_024154388.1. Rhea 24067; KEGG R00036; MetaNetX MNXR103095.
- H2O + 4 Porphobilinogen -> Hydroxymethylbilane + 4 Ammonium in the cytosol. Hydroxymethylbilane Synthase (EC 2.5.1.61, 4.3.1.8), encoded by L097_RS12305. Rhea 13188; KEGG R00084; MetaNetX MNXR100658.
- Hydroxymethylbilane -> H2O + Uroporphyrinogen III in the cytosol. Uroporphyrinogen-Iii Synthase (EC 4.2.1.75), encoded by L097_RS12310 or (L097_RS09195 or WP_023222808.1). KEGG R03165; MetaNetX MNXR105139.
- 4 H+ + Uroporphyrinogen III -> 4 CO2 + Coproporphyrinogen III in the cytosol. Uroporphyrinogen Decarboxylase (Uroporphyrinogen Iii) (EC 4.1.1.37), encoded by L097_RS08065. KEGG R03197; MetaNetX MNXR105140.
- Coproporphyrinogen III + 2 H+ + O2 -> 2 CO2 + 2 H2O + Protoporphyrinogen IX in the cytosol. Coproporphyrinogen Oxidase (O2 Required) (EC 1.3.3.3), encoded by L097_RS15270. Rhea 18260; KEGG R03220; MetaNetX MNXR96880.
- UroporphyrinogenI + 4 H+ -> 4 CO2 + Coproporphyrinogen I in the cytosol. uroporphyrinogen decarboxylase (uroporphyrinogen I) (EC 4.1.1.37), encoded by L097_RS08065. MetaNetX MNXR5289.